Alternate Carbon Metabolism in an organism or community that the file does not name
Subsystem of SRR9206149.asm1 (Gibbons-Lab/2021_microbiome_course_data), a genome-scale metabolic model of an organism or community that the file does not name. It holds 138 reactions and 116 genes.
The model file names no subsystems; reactions are grouped by the subsystem or pathway that their identifiers have in BiGG, VMH, KEGG or MetaCyc, so a group may be only a fragment of its pathway.

1. S-Propane-1,2-diol facilitated transport (12PPDt)
   (S)-Propane-1,2-diol [extracellular space] ⇌ (S)-Propane-1,2-diol [cytosol]
   Genes: k141_112_166

2. Lacaldehyde reductase (S-propane-1,2-diol forming) (LCARS), EC 1.1.1.77
   H+ + L-Lactaldehyde + Nicotinamide adenine dinucleotide - reduced ⇌ (S)-Propane-1,2-diol + Nicotinamide adenine dinucleotide  (cytosol)
   Genes: k141_109_116 or k141_48_22

3. 1,3-propanediol dehydrogenase (13PPDH2)
   3-Hydroxypropanal + H+ + Nicotinamide adenine dinucleotide phosphate - reduced ⇌ 1,3-Propanediol + Nicotinamide adenine dinucleotide phosphate  (cytosol)
   Genes: k141_15_50

4. 2-dehydro-D-gluconate reductase (NADH) (2DGLCNRx)
   2-Dehydro-D-gluconate + H+ + Nicotinamide adenine dinucleotide - reduced → D-Gluconate + Nicotinamide adenine dinucleotide  (cytosol)
   Genes: k141_139_64 or k141_61_65

5. 5-keto-D-gluconate 5-reductase (5DKGR)
   D-Gluconate + Nicotinamide adenine dinucleotide ⇌ 5-Dehydro-D-gluconate + H+ + Nicotinamide adenine dinucleotide - reduced  (cytosol)
   Genes: k141_53_25

6. 5-dehydro-D-gluconate reductase (5DGLCNR), EC 1.1.1.69
   5-Dehydro-D-gluconate + H+ + Nicotinamide adenine dinucleotide phosphate - reduced → D-Gluconate + Nicotinamide adenine dinucleotide phosphate  (cytosol)
   Genes: k141_53_25

7. Gluconokinase (GNK), EC 2.7.1.12
   ATP + D-Gluconate → 6-Phospho-D-gluconate + ADP + H+  (cytosol)
   Genes: k141_86_36

8. L-idonate 5-dehydrogenase (IDOND), EC 1.1.1.264, 1.1.1.366
   5-Dehydro-D-gluconate + H+ + Nicotinamide adenine dinucleotide - reduced ⇌ L-Idonate + Nicotinamide adenine dinucleotide  (cytosol)

9. 2-dehydro-D-gluconate reductase (NADPH) (2DGLCNRy), EC 1.1.1.215
   2-Dehydro-D-gluconate + H+ + Nicotinamide adenine dinucleotide phosphate - reduced → D-Gluconate + Nicotinamide adenine dinucleotide phosphate  (cytosol)
   Genes: k141_139_64 or k141_61_65

10. Alpha-amylase (AAMYL)
   1,4-alpha-D-glucan → Maltohexaose  (cytosol)
   Genes: k141_129_10

11. Amylomaltase (maltohexaose) (AMALT4), EC 2.4.1.25
   Maltose + Maltohexaose → D-Glucose + Maltoheptaose  (cytosol)
   Genes: k141_96_9

12. Xylose isomerase (XYLI2), EC 5.3.1.5
   D-Glucose ⇌ D-Fructose  (cytosol)
   Genes: k141_142_91

13. Hexokinase (D-fructose:ATP) (HEX7), EC 2.7.1.1, 2.7.1.4
   ATP + D-Fructose → ADP + D-Fructose 6-phosphate + H+  (cytosol)
   Genes: k141_109_98 or k141_127_44 or k141_25_17 or k141_58_7 or k141_85_3

14. Allulose 6-phosphate epimerase (ALLULPE), EC 5.1.3.-
   Allulose 6-phosphate ⇌ D-Fructose 6-phosphate  (cytosol)

15. D-fructose 6-phosphate phosphatase (F6PP)
   D-Fructose 6-phosphate + H2O → D-Fructose + Phosphate  (cytosol)
   Genes: k141_129_19 or k141_152_66

16. Mannose-6-phosphate isomerase (MAN6PI), EC 5.3.1.8
   D-Mannose 6-phosphate ⇌ D-Fructose 6-phosphate  (cytosol)
   Genes: k141_127_22 or k141_19_23 or k141_75_23 or k141_77_15

17. Maltodextrin glucosidase (maltoheptaose) (MLTG5), EC 3.2.1.20
   H2O + Maltoheptaose → D-Glucose + Maltohexaose  (cytosol)
   Genes: k141_108_1 or k141_109_193

18. Maltodextrin glucosidase (maltohexaose) (MLTG4), EC 3.2.1.20
   H2O + Maltohexaose → D-Glucose + Maltopentaose  (cytosol)
   Genes: k141_108_1 or k141_109_193

19. Amylomaltase (maltopentaose) (AMALT3), EC 2.4.1.25
   Maltose + Maltopentaose → D-Glucose + Maltohexaose  (cytosol)
   Genes: k141_96_9

20. Maltodextrin phosphorylase (maltohexaose) (MLTP2), EC 2.4.1.1
   Maltohexaose + Phosphate ⇌ D-Glucose 1-phosphate + Maltopentaose  (cytosol)
   Genes: k141_12_29

21. Maltodextrin phosphorylase (maltopentaose) (MLTP1), EC 2.4.1.1
   Maltopentaose + Phosphate ⇌ D-Glucose 1-phosphate + Maltotetraose  (cytosol)
   Genes: k141_12_29

22. Maltodextrin phosphorylase (maltoheptaose) (MLTP3), EC 2.4.1.1
   Maltoheptaose + Phosphate ⇌ D-Glucose 1-phosphate + Maltohexaose  (cytosol)
   Genes: k141_12_29

23. Phosphoglucomutase (PGMT), EC 5.4.2.2, 5.4.2.5, 5.4.2.8
   D-Glucose 1-phosphate ⇌ D-Glucose 6-phosphate  (cytosol)
   Genes: k141_115_23 or k141_139_37 or k141_91_251 or k141_9_7

24. Maltooligosyltrehalose synthase (maltohexaose) (MOTS3)
   Maltohexaose → Maltotetraosyltrehalose  (cytosol)

25. Maltooligosyltrehalose trehalohydrolase (maltotetraosyltrehalose) (MOTH3)
   H2O + Maltotetraosyltrehalose → Maltotetraose + Trehalose  (cytosol)
   Genes: k141_122_3

26. Amylomaltase (maltotetraose) (AMALT2), EC 2.4.1.25
   Maltose + Maltotetraose → D-Glucose + Maltopentaose  (cytosol)
   Genes: k141_96_9

27. Maltodextrin glucosidase (maltopentaose) (MLTG3), EC 3.2.1.20, 3.2.1.74
   H2O + Maltopentaose → D-Glucose + Maltotetraose  (cytosol)
   Genes: k141_108_1 or k141_109_193

28. Maltodextrin glucosidase (maltotetraose) (MLTG2)
   H2O + Maltotetraose → D-Glucose + Maltotriose  (cytosol)
   Genes: k141_108_1 or k141_109_193 or k141_61_182

29. Amylomaltase (maltotriose) (AMALT1), EC 2.4.1.25
   Maltose + Maltotriose → D-Glucose + Maltotetraose  (cytosol)
   Genes: k141_96_9

30. Maltodextrin glucosidase (maltotriose) (MLTG1), EC 3.2.1.20
   H2O + Maltotriose → D-Glucose + Maltose  (cytosol)
   Genes: k141_108_1 or k141_109_193 or k141_152_130 or k141_61_182

31. Maltose trehalose isomerase (MTI), EC 5.4.99.16
   Trehalose ⇌ Maltose  (cytosol)
   Genes: k141_109_193 or k141_61_182

32. Maltooligosyltrehalose synthase (maltopentaose) (MOTS2)
   Maltopentaose → Maltotriosyltrehalose  (cytosol)

33. Maltooligosyltrehalose trehalohydrolase (maltotriosyltrehalose) (MOTH2)
   H2O + Maltotriosyltrehalose → Maltotriose + Trehalose  (cytosol)
   Genes: k141_122_3

34. Alpha-amylase (periplasm) (AAMYLpp)
   1,4-alpha-D-glucan → Maltohexaose  (periplasm)
   Genes: k141_109_193

35. N-acetylmuramate 6-phosphate hydrolase (ACM6PH), EC 4.2.1.126
   N-acetylmuramate 6-phosphate + H2O → N-Acetyl-D-glucosamine 6-phosphate + D-Lactate  (cytosol)
   Genes: k141_112_133

36. N-acetylglucosamine-6-phosphate deacetylase (AGDC), EC 3.5.1.25
   N-Acetyl-D-glucosamine 6-phosphate + H2O → Acetate + D-Glucosamine 6-phosphate  (cytosol)
   Genes: k141_109_87 or k141_128_132

37. Glucosamine-6-phosphate deaminase (G6PDA), EC 3.5.99.6
   D-Glucosamine 6-phosphate + H2O → D-Fructose 6-phosphate + Ammonium  (cytosol)
   Genes: k141_154_11

38. N-acetylmannosamine 6-phosphate epimerase (AMANAPEr), EC 5.1.3.9
   N-Acetyl-D-mannosamine 6-phosphate ⇌ N-Acetyl-D-glucosamine 6-phosphate  (cytosol)

39. Alcohol dehydrogenase (methanol) (ALCD1), EC 1.1.1.244
   Methanol + Nicotinamide adenine dinucleotide ⇌ Formaldehyde + H+ + Nicotinamide adenine dinucleotide - reduced  (cytosol)
   Genes: k141_102_11 or k141_109_116 or k141_48_22

40. Alcohol dehydrogenase (glycerol) (ALCD19), EC 1.1.1.21, 1.1.1.72
   D-Glyceraldehyde + H+ + Nicotinamide adenine dinucleotide - reduced ⇌ Glycerol + Nicotinamide adenine dinucleotide  (cytosol)
   Genes: k141_48_22

41. Glycerol kinase (GLYK), EC 2.7.1.30
   ATP + Glycerol → ADP + Glycerol 3-phosphate + H+  (cytosol)
   Genes: k141_12_10 or k141_86_36

42. Glycerol-3-phosphate dehydrogenase (NADP) (G3PD2), EC 1.1.1.94
   Glycerol 3-phosphate + Nicotinamide adenine dinucleotide phosphate ⇌ Dihydroxyacetone phosphate + H+ + Nicotinamide adenine dinucleotide phosphate - reduced  (cytosol)
   Genes: k141_91_247

43. Alkaline phosphatase (ALKP), EC 3.1.3.1, 3.1.3.2
   Dihydroxyacetone phosphate + H2O → Dihydroxyacetone + Phosphate  (cytosol)
   Genes: k141_140_44 or k141_57_20

44. Dihydroxyacetone phosphotransferase (DHAPT), EC 2.7.1.121
   Dihydroxyacetone + Phosphoenolpyruvate → Dihydroxyacetone phosphate + Pyruvate  (cytosol)
   Genes: k141_118_42

45. L-fuculose 1-phosphate aldolase (FCLPA), EC 4.1.2.17
   L-Fuculose 1-phosphate ⇌ Dihydroxyacetone phosphate + L-Lactaldehyde  (cytosol)
   Genes: k141_147_4

46. Rhamnulose-1-phosphate aldolase (RMPA), EC 4.1.2.19
   L-Rhamnulose 1-phosphate ⇌ Dihydroxyacetone phosphate + L-Lactaldehyde  (cytosol)
   Genes: k141_48_23 or k141_48_26

47. Tagatose-bisphosphate aldolase (TGBPA), EC 4.1.2.40
   D-Tagatose 1,6-biphosphate ⇌ Dihydroxyacetone phosphate + Glyceraldehyde 3-phosphate  (cytosol)
   Genes: k141_122_32

48. 2-dehydro-3-deoxy-6-phosphogalactonate aldolase (DDPGALA), EC 4.1.2.21, 4.1.2.55
   2-Dehydro-3-deoxy-D-galactonate 6-phosphate ⇌ Glyceraldehyde 3-phosphate + Pyruvate  (cytosol)

49. Methylisocitrate lyase (MCITL2), EC 4.1.3.30
   Methylisocitrate ⇌ Pyruvate + Succinate  (cytosol)
   Genes: k141_20_4

50. 3-oxoacid CoA-transferase (Succinyl-CoA: 3-methylbutanoate) (OCOAT2r)
   3-Methylbutanoic acid + Succinyl-CoA ⇌ Isovaleryl-CoA + Succinate  (cytosol)
   Genes: k141_108_79

51. 3-Methylbutanoyl-CoA:(acceptor) 2,3-oxidoreductase (MBCOAi), EC 1.3.8.4, 1.3.8.7, 1.3.99.10
   Flavin adenine dinucleotide oxidized + Isovaleryl-CoA ⇌ 3-Methylbut-2-enoyl-CoA + Flavin adenine dinucleotide reduced  (cytosol)

52. Propanoyl-CoA: succinate CoA-transferase (PPCSCT), EC 2.8.3.1
   Propanoyl-CoA + Succinate → Propionate (n-C3:0) + Succinyl-CoA  (cytosol)
   Genes: k141_108_79

53. Acetate-CoA ligase (ADP-forming) (ACCOAL), EC 6.2.1.13
   ATP + Coenzyme A + Propionate (n-C3:0) → ADP + Phosphate + Propanoyl-CoA  (cytosol)
   Genes: k141_48_35

54. 2-methylcitrate synthase (MCITS), EC 2.3.3.5
   H2O + Oxaloacetate + Propanoyl-CoA → 2-Methylcitrate + Coenzyme A + H+  (cytosol)
   Genes: k141_91_195

55. 2-methylcitrate dehydratase (MCITD), EC 4.2.1.79
   2-Methylcitrate → Cis-2-Methylaconitate + H2O  (cytosol)

56. 2-methylisocitrate dehydratase (MICITDr), EC 4.2.1.99
   Cis-2-Methylaconitate + H2O ⇌ Methylisocitrate  (cytosol)
   Genes: k141_91_197

57. Phosphate acetyltransferase (PTA2), EC 2.3.1.222, 2.3.1.8
   Phosphate + Propanoyl-CoA → Coenzyme A + Propanoyl phosphate  (cytosol)
   Genes: k141_102_8 or k141_109_187

58. Propionate kinase (PPAKr), EC 2.7.2.15
   ADP + Propanoyl phosphate ⇌ ATP + Propionate (n-C3:0)  (cytosol)
   Genes: k141_109_188

59. Methylmalonyl-CoA mutase (MMM)
   Succinyl-CoA → (S)-Methylmalonyl-CoA  (cytosol)
   Genes: k141_91_214

60. Methylmalonyl-CoA decarboxylase (MMCD), EC 4.1.1.41, 4.1.1.9
   H+ + (S)-Methylmalonyl-CoA → CO2 + Propanoyl-CoA  (cytosol)
   Genes: k141_122_27

61. Methylmalonyl-CoA epimerase (MME), EC 5.1.99.1
   (R)-Methylmalonyl-CoA ⇌ (S)-Methylmalonyl-CoA  (cytosol)
   Genes: k141_122_26

62. Methylmalonyl-CoA mutase (MMM2), EC 5.4.99.2
   Succinyl-CoA → (R)-Methylmalonyl-CoA  (cytosol)
   Genes: k141_91_214 or (k141_91_214 and k141_91_215)

63. Glycerol-3-phosphatase (G3PT), EC 3.1.3.2, 3.1.3.21
   Glycerol 3-phosphate + H2O → Glycerol + Phosphate  (cytosol)
   Genes: k141_129_19

64. Alcohol dehydrogenase (butanol) (ALCD4), EC 1.1.1.-
   Butanol + Nicotinamide adenine dinucleotide ⇌ Butanal + H+ + Nicotinamide adenine dinucleotide - reduced  (cytosol)
   Genes: k141_48_22

65. Aldehyde dehydrogenase (butanal, NAD) (ALDD4)
   Butanal + H2O + Nicotinamide adenine dinucleotide → Butyrate (n-C4:0) + 2 H+ + Nicotinamide adenine dinucleotide - reduced  (cytosol)

66. Aldehyde dehydrogenase (propanal, NADP) (ALDD3y)
   H2O + Nicotinamide adenine dinucleotide phosphate + Propanal → 2 H+ + Nicotinamide adenine dinucleotide phosphate - reduced + Propionate (n-C3:0)  (cytosol)
   Genes: k141_15_50

67. Allose kinase (ALLK), EC 2.7.1.55
   D-Allose + ATP → ADP + D-Allose 6-phosphate + H+  (cytosol)
   Genes: k141_109_98

68. Allose 6-phosphate isomerase (ALLPI), EC 5.3.1.6
   D-Allose 6-phosphate ⇌ Allulose 6-phosphate  (cytosol)
   Genes: k141_38_63

69. Altronate hydrolase (ALTRH), EC 4.2.1.7
   D-Altronate → 2-Dehydro-3-deoxy-D-gluconate + H2O  (cytosol)
   Genes: k141_15_1

70. 2-dehydro-3-deoxygluconokinase (DDGLK), EC 2.7.1.178, 2.7.1.45
   2-Dehydro-3-deoxy-D-gluconate + ATP → 2-Dehydro-3-deoxy-D-gluconate 6-phosphate + ADP + H+  (cytosol)
   Genes: k141_15_3

71. N-acetyl-D-mannosamine kinase (AMANK), EC 2.7.1.60
   N-Acetyl-D-mannosamine + ATP → N-Acetyl-D-mannosamine 6-phosphate + ADP + H+  (cytosol)
   Genes: k141_121_57 or k141_25_17

72. L-fucose isomerase (ARABDI), EC 5.3.1.3
   D Arabinose ⇌ D-Ribulose  (cytosol)
   Genes: k141_12_8

73. L-arabinose isomerase (ARAI), EC 5.3.1.4, 5.3.1.5
   L-Arabinose ⇌ L-Ribulose  (cytosol)
   Genes: k141_147_3

74. L-ribulokinase (L-ribulose) (RBK_L1), EC 2.7.1.16
   ATP + L-Ribulose → ADP + H+ + L-Ribulose 5-phosphate  (cytosol)
   Genes: k141_142_92 or k141_147_2 or k141_48_26

75. L-ribulose-phosphate 4-epimerase (RBP4E), EC 5.1.3.4
   L-Ribulose 5-phosphate ⇌ D-Xylulose 5-phosphate  (cytosol)
   Genes: k141_147_4 or k141_9_11

76. 3,5-cyclic-nucleotide phosphodiesterase (CDGUNPD)
   Cyclic diguanosine monophosphate + H2O → 5-Phosphoguanylyl(3->5)guanosine + H+  (cytosol)
   Genes: k141_49_27 or k141_52_6 or k141_61_173 or k141_61_37 or k141_85_6

77. 2,4-dihydroxyhept-2-ene-1,7-dioic acid aldolase (DHEDAA), EC 4.1.2.52
   2,4-Dihydroxyhept-2-enedioate → Pyruvate + Succinic semialdehyde  (cytosol)

78. 2,5-diketo-D-gluconate reductase (DKGLCNR1)
   2,5-diketo-D-gluconate + H+ + Nicotinamide adenine dinucleotide phosphate - reduced → 2-Dehydro-L-gulonate + Nicotinamide adenine dinucleotide phosphate  (cytosol)
   Genes: k141_49_128

79. 2-Dehydro-L-gulonate reductase to gluconate (NADH) (2DGULRGx)
   2-Dehydro-L-gulonate + H+ + Nicotinamide adenine dinucleotide - reduced → D-Gluconate + Nicotinamide adenine dinucleotide  (cytosol)
   Genes: k141_139_64

80. 2-Dehydro-L-gulonate reductase to gluconate (NADPH) (2DGULRGy)
   2-Dehydro-L-gulonate + H+ + Nicotinamide adenine dinucleotide phosphate - reduced → D-Gluconate + Nicotinamide adenine dinucleotide phosphate  (cytosol)
   Genes: k141_139_64

81. 2-dehydro-L-gulonate reductase (NADH) (2DGULRx)
   2-Dehydro-L-gulonate + H+ + Nicotinamide adenine dinucleotide - reduced → L-Idonate + Nicotinamide adenine dinucleotide  (cytosol)
   Genes: k141_139_64 or k141_61_65

82. 2-dehydro-L-gulonate reductase (NADPH) (2DGULRy)
   2-Dehydro-L-gulonate + H+ + Nicotinamide adenine dinucleotide phosphate - reduced → L-Idonate + Nicotinamide adenine dinucleotide phosphate  (cytosol)
   Genes: k141_139_64 or k141_61_65

83. 2,5-diketo-D-gluconate reductase (NADH) (DKGLCNR2x)
   2,5-diketo-D-gluconate + H+ + Nicotinamide adenine dinucleotide - reduced → 5-Dehydro-D-gluconate + Nicotinamide adenine dinucleotide  (cytosol)
   Genes: k141_139_64 or k141_61_65

84. 2,5-diketo-D-gluconate reductase (NADPH) (DKGLCNR2y), EC 1.1.1.215
   2,5-diketo-D-gluconate + H+ + Nicotinamide adenine dinucleotide phosphate - reduced → 5-Dehydro-D-gluconate + Nicotinamide adenine dinucleotide phosphate  (cytosol)
   Genes: k141_139_64 or k141_61_65

85. Deoxyribokinase (DRBK), EC 2.7.1.15
   ATP + Deoxyribose → 2-Deoxy-D-ribose 5-phosphate + ADP + H+  (cytosol)
   Genes: k141_127_44 or k141_127_45

86. Deoxyribose-phosphate aldolase (DRPA), EC 4.1.2.4
   2-Deoxy-D-ribose 5-phosphate → Acetaldehyde + Glyceraldehyde 3-phosphate  (cytosol)
   Genes: k141_40_8 or k141_86_34

87. Aldehyde dehydrogenase (acetaldehyde, NADP) (ALDD2y), EC 1.2.1.-, 1.2.1.4, 1.2.1.5
   Acetaldehyde + H2O + Nicotinamide adenine dinucleotide phosphate → Acetate + 2 H+ + Nicotinamide adenine dinucleotide phosphate - reduced  (cytosol)
   Genes: k141_119_11 or k141_15_50 or k141_49_77

88. D(-)-tartrate dehydratase (DTARTD), EC 4.2.1.81
   D-tartrate → H2O + Oxaloacetate  (cytosol)
   Genes: k141_37_5

89. D-xylonate dehydratase (DXYLTD)
   D-Xylonate ⇌ 2-dehydro-3-deoxy-D-arabinonate + H2O  (cytosol)
   Genes: k141_91_203

90. D-fructose 1-phosphate phosphatase (F1PP)
   D-Fructose 1-phosphate + H2O → D-Fructose + Phosphate  (cytosol)
   Genes: k141_129_19 or k141_152_66

91. L-fucose isomerase (FCI), EC 5.3.1.3
   L-Fucose ⇌ L-fuculose  (cytosol)
   Genes: k141_12_8

92. L-fuculokinase (FCLK), EC 2.7.1.51
   ATP + L-fuculose → ADP + L-Fuculose 1-phosphate + H+  (cytosol)

93. Beta-fructofuranosidase (FFSD), EC 3.2.1.26
   H2O + Sucrose 6-phosphate → D-Fructose + D-Glucose 6-phosphate  (cytosol)
   Genes: k141_11_5 or k141_58_5

94. Galactarate dehydratase (GALCTD), EC 4.2.1.42
   D-Galactarate → 5-Dehydro-4-deoxy-D-glucarate + H2O  (cytosol)
   Genes: k141_15_1

95. 5-dehydro-4-deoxyglucarate aldolase (GLCRAL), EC 4.1.2.20
   5-Dehydro-4-deoxy-D-glucarate → 2-Hydroxy-3-oxopropanoate + Pyruvate  (cytosol)

96. Hydroxypyruvate isomerase (HPYRI), EC 5.3.1.22
   Hydroxypyruvate ⇌ 2-Hydroxy-3-oxopropanoate  (cytosol)

97. Galactonate dehydratase (GALCTND), EC 4.2.1.140, 4.2.1.6
   D-Galactonate → 2-Dehydro-3-deoxy-D-galactonate + H2O  (cytosol)

98. 2-dehydro-3-deoxygalactonokinase (DDGALK), EC 2.7.1.178, 2.7.1.58
   2-Dehydro-3-deoxy-D-galactonate + ATP → 2-Dehydro-3-deoxy-D-galactonate 6-phosphate + ADP + H+  (cytosol)

99. Aldose-1-epimerase (GALM2pp), EC 5.1.3.3
   Beta D-Galactose → D-Galactose  (periplasm)
   Genes: k141_109_27

100. A-galactosidase (melibiose) (GALS3), EC 3.2.1.22
   H2O + Melibiose → D-Galactose + D-Glucose  (cytosol)
   Genes: k141_108_1 or k141_108_43 or k141_109_193

101. Galactokinase (GALKr), EC 2.7.1.6
   ATP + D-Galactose ⇌ ADP + Alpha-D-Galactose 1-phosphate + H+  (cytosol)
   Genes: k141_77_12

102. Galactitol-1-phosphate dehydrogenase (GLTPD), EC 1.1.1.251
   Galactitol 1-phosphate + Nicotinamide adenine dinucleotide ⇌ H+ + Nicotinamide adenine dinucleotide - reduced + D-Tagatose 6-phosphate  (cytosol)
   Genes: k141_109_116

103. Phosphofructokinase (PFK_2), EC 2.7.1.11, 2.7.1.144, 2.7.1.56
   ATP + D-Tagatose 6-phosphate → ADP + H+ + D-Tagatose 1,6-biphosphate  (cytosol)
   Genes: k141_152_62 or k141_91_188

104. Glucuronate isomerase (D-glucuronate) (GUI1), EC 5.3.1.12
   D-Glucuronate ⇌ D-Fructuronate  (cytosol)
   Genes: k141_64_92

105. Mannonate oxidoreductase (MANAO), EC 1.1.1.57
   D-Mannonate + Nicotinamide adenine dinucleotide ⇌ D-Fructuronate + H+ + Nicotinamide adenine dinucleotide - reduced  (cytosol)

106. Glucuronate isomerase (D-galacturonate) (GUI2), EC 5.3.1.12
   D-Galacturonate ⇌ D-Tagaturonate  (cytosol)
   Genes: k141_64_92

107. Tagaturonate reductase (TAGURr), EC 1.1.1.58
   D-Altronate + Nicotinamide adenine dinucleotide ⇌ H+ + Nicotinamide adenine dinucleotide - reduced + D-Tagaturonate  (cytosol)
   Genes: k141_64_94

108. Hydroxypyruvate reductase (NADH) (HPYRRx), EC 1.1.1.26, 1.1.1.29, 1.1.1.81
   H+ + Hydroxypyruvate + Nicotinamide adenine dinucleotide - reduced → (R)-Glycerate + Nicotinamide adenine dinucleotide  (cytosol)
   Genes: k141_139_64 or k141_152_57 or k141_61_65 or k141_9_43

109. Hydroxypyruvate reductase (NADPH) (HPYRRy), EC 1.1.1.79, 1.1.1.81
   H+ + Hydroxypyruvate + Nicotinamide adenine dinucleotide phosphate - reduced → (R)-Glycerate + Nicotinamide adenine dinucleotide phosphate  (cytosol)
   Genes: k141_139_64 or k141_152_57 or k141_61_65

110. Ketoinositol reductase (INOSR)
   2-Inosose + H+ + Nicotinamide adenine dinucleotide phosphate - reduced → Myo-Inositol + Nicotinamide adenine dinucleotide phosphate  (cytosol)
   Genes: k141_127_122

111. B-galactosidase (LACZ), EC 3.2.1.108, 3.2.1.23
   H2O + Lactose → D-Galactose + D-Glucose  (cytosol)
   Genes: k141_124_2 or k141_37_68 or k141_64_301 or k141_69_9

112. B-galactosidase (LACZpp), EC 3.2.1.108, 3.2.1.23
   H2O + Lactose → D-Galactose + D-Glucose  (periplasm)
   Genes: k141_109_67

113. Lyxose isomerase (LYXI), EC 5.3.1.-
   L-Lyxose → L-Xylulose  (cytosol)
   Genes: k141_48_25

114. L-xylulokinase (XYLK2), EC 2.7.1.53
   ATP + L-Xylulose → ADP + H+ + L-Xylulose 5-phosphate  (cytosol)

115. L-xylulose 5-phosphate 3-epimerase (X5PL3E), EC 5.-.-.-, 5.1.3.22
   L-Xylulose 5-phosphate → L-Ribulose 5-phosphate  (cytosol)

116. Malate decarboxylating oxidoreductase (decarboxylating) (MALDDH), EC 1.1.1.83
   D-Malate + Nicotinamide adenine dinucleotide → CO2 + Nicotinamide adenine dinucleotide - reduced + Pyruvate  (cytosol)
   Genes: k141_32_6

117. D-mannonate hydrolyase (MNNH), EC 4.2.1.8
   D-Mannonate → 2-Dehydro-3-deoxy-D-gluconate + H2O  (cytosol)
   Genes: k141_112_136 or k141_49_78

118. 2-Oxobutanoate formate lyase (OBTFL), EC 2.3.1.54
   2-Oxobutanoate + Coenzyme A → Formate + Propanoyl-CoA  (cytosol)
   Genes: k141_112_144 or k141_88_17 or (k141_112_144 and k141_112_145) or (k141_88_17 and k141_88_18)

119. Phosphoglycolate phosphatase (PGLYCP), EC 3.1.3.18
   2-Phosphoglycolate + H2O → Glycolate + Phosphate  (cytosol)
   Genes: k141_128_110 or k141_69_45 or k141_86_145

120. Phosphomannomutase (PMANM), EC 5.4.2.8
   D-Mannose 1-phosphate ⇌ D-Mannose 6-phosphate  (cytosol)
   Genes: k141_139_37 or k141_9_7

121. Mannose 6-phosphate phosphatase (MN6PP)
   H2O + D-Mannose 6-phosphate → D-Mannose + Phosphate  (cytosol)
   Genes: k141_129_19 or k141_152_66

122. Hexokinase (D-mannose:ATP) (HEX4), EC 2.7.1.1, 2.7.1.7
   ATP + D-Mannose → ADP + H+ + D-Mannose 6-phosphate  (cytosol)
   Genes: k141_25_17 or k141_85_3

123. Propane-1,2-diol:NADP+ 1-oxidoreductase (PPDOy), EC 1.1.1
   H+ + D-Lactaldehyde + Nicotinamide adenine dinucleotide phosphate - reduced → (R)-Propane-1,2-diol + Nicotinamide adenine dinucleotide phosphate  (cytosol)
   Genes: k141_49_128

124. Phosphopentomutase (PPM), EC 5.4.2.2, 5.4.2.7
   Alpha-D-Ribose 1-phosphate ⇌ Alpha-D-Ribose 5-phosphate  (cytosol)
   Genes: k141_139_37 or k141_9_7

125. Ribose 5-phosphate phosphatase (R5PP)
   H2O + Alpha-D-Ribose 5-phosphate → Phosphate + D-Ribose  (cytosol)
   Genes: k141_129_19 or k141_152_66

126. Ribokinase (RBK), EC 2.7.1.15
   ATP + D-Ribose → ADP + H+ + Alpha-D-Ribose 5-phosphate  (cytosol)
   Genes: k141_127_44 or k141_127_45

127. L-rhamnose isomerase (RMI), EC 5.3.1.14
   L-Rhamnose ⇌ L-Rhamnulose  (cytosol)
   Genes: k141_48_25

128. Rhamnulokinase (RMK), EC 2.7.1.5
   ATP + L-Rhamnulose → ADP + H+ + L-Rhamnulose 1-phosphate  (cytosol)
   Genes: k141_48_26

129. Sucrose hydrolyzing enzyme (SUCR), EC 2.4.1.10, 2.4.1.4, 2.4.1.9, 3.2.1.10, 3.2.1.20, 3.2.1.26, 3.2.1.48
   H2O + Sucrose → D-Fructose + D-Glucose  (cytosol)
   Genes: k141_109_193 or k141_11_5 or k141_58_5

130. Trehalose-6-phosphate hydrolase (TRE6PH), EC 3.2.1.122, 3.2.1.93
   H2O + Alpha,alpha'-Trehalose 6-phosphate → D-Glucose 6-phosphate + D-Glucose  (cytosol)
   Genes: k141_109_193 or k141_122_3

131. UDP-N-acetyl-D-glucosamine pyrophosphohydrolase (periplasm) (UACGAMPpp), EC 3.6.1.45
   H2O + UDP-N-acetyl-D-glucosamine → N-Acetyl-D-glucosamine 1-phosphate + 2 H+ + UMP  (periplasm)
   Genes: k141_85_13

132. N-acetyl-D-glucosamine 1-phosphatase (periplasm) (ACGAM1PPpp), EC 3.1.3.10
   N-Acetyl-D-glucosamine 1-phosphate + H2O → N-Acetyl-D-glucosamine + Phosphate  (periplasm)

133. UDPglucose 4-epimerase (UDPG4E), EC 5.1.3.2
   UDPglucose ⇌ UDPgalactose  (cytosol)
   Genes: k141_118_66 or k141_61_12 or k141_61_172 or k141_91_139 or k141_91_68

134. Acyl-CoA dehydrogenase (pentanoyl-CoA) (VCOAD)
   Flavin adenine dinucleotide oxidized + Pentanoyl-CoA ⇌ Flavin adenine dinucleotide reduced + Pent-2-enoyl-CoA  (cytosol)
   Genes: k141_32_56

135. Xylose isomerase (XYLI1), EC 5.3.1.5
   D-Xylose ⇌ D-Xylulose  (cytosol)
   Genes: k141_142_91

136. Xylulokinase (XYLK), EC 2.7.1.17
   ATP + D-Xylulose → ADP + H+ + D-Xylulose 5-phosphate  (cytosol)
   Genes: k141_142_92 or k141_147_2 or k141_86_36

137. Phenylacetate-CoA ligase (PACCOAL), EC 6.2.1.30
   ATP + Coenzyme A + Phenylacetic acid → AMP + Phenylacetyl-CoA + Diphosphate  (cytosol)
   Genes: k141_75_47

138. Phenylacetyl-CoA thioesterase (PACOAT)
   H2O + Phenylacetyl-CoA → Coenzyme A + H+ + Phenylacetic acid  (cytosol)